One subsystem of AGORA2 Parabacteroides distasonis CL03T12C09, a genome-scale metabolic model of Parabacteroides distasonis CL03T12C09, version 2.01: 4 reactions and 11 genes.
Reactions are grouped by the subsystem they have in other AGORA2 strains.

1. 4 hydroxybenzoate carboxy lyase phenol forming
   4-hydroxybenzoate + proton <=> Carbon dioxide + Phenol  (cytoplasm)
   Genes: HMPREF1075_RS18905

2. Aryl dialkyl phosphate hydrolase
   Aryl dialkyl phosphate + Water <=> Dialkyl phosphate + proton + Phenol  (cytoplasm)
   Genes: HMPREF1075_RS17495 or WP_005860651.1

3. 4-Nitrophenyl phosphate phosphohydrolase, EC 3.1.3.1, 3.1.3.2, 3.1.3.41
   4-nitrophenyl phosphate(2-) + Water => proton + hydrogenphosphate + 4-Hydroxynitrobenzene, p-Nitrophenol  (cytoplasm)
   Genes: HMPREF1075_RS04555 or HMPREF1075_RS08680 or HMPREF1075_RS15930 or HMPREF1075_RS15940 or WP_005860025.1 or WP_036628660.1 or WP_005857320.1

4. Dihydrophloroglucinol hydrolase
   Dihydrophloroglucinol + Water <=> 3-Hydroxy-5-oxohexanoate + proton  (cytoplasm)
   Genes: HMPREF1075_RS07890

Genes: HMPREF1075_RS18905, HMPREF1075_RS04555, HMPREF1075_RS08680, HMPREF1075_RS15930, HMPREF1075_RS15940, WP_005860025.1, WP_036628660.1, WP_005857320.1, HMPREF1075_RS17495, WP_005860651.1, HMPREF1075_RS07890

Subsystem: Aminobenzoate degradation